Folate metabolism in Escherichia coli KTE55
Subsystem of AGORA2 Escherichia coli KTE55, a genome-scale metabolic model of Escherichia coli KTE55, version 2.01. It holds 29 reactions and 32 genes.

- chorismate + L-glutamine => 4-amino-4-deoxychorismate + L-glutamate in the cytosol. 4-amino-4-deoxychorismate synthase (EC 2.6.1.85), encoded by 1182662.3.2646_22.peg or 1182662.3.4462_21.peg.
- 4-amino-4-deoxychorismate => 4-Aminobenzoate + H+ + Pyruvate in the cytosol. 4-aminobenzoate synthase (EC 4.1.3.38), encoded by 1182662.3.1895.peg.
- 2-Amino-4-hydroxy-6-hydroxymethyl-7,8-dihydropteridine + 4-Aminobenzoate => Dihydropteroate + H2O in the cytosol. dihydropteroate synthase (EC 2.5.1.15), encoded by (WP_000764750.1 or A1SI_RS04225) or WP_000445244.1.
- ATP + Dihydropteroate + L-glutamate => ADP + 7,8-Dihydrofolate + H+ + phosphate in the cytosol. dihydrofolate synthase (EC 6.3.2.12), encoded by 1182662.3.3230_11_19.peg.
- 7,8-Dihydrofolate + NADP+ <=> Folate + NADPH in the cytosol. dihydrofolate reductase (EC 1.5.1.3), encoded by A1SI_RS12790 or (WP_000624375.1 or A1SI_RS21220).
- 7,8-Dihydrofolate + H+ + NADPH <=> NADP+ + 5,6,7,8-Tetrahydrofolate in the cytosol. Dihydrofolate Reductase (EC 1.5.1.3), encoded by 1182662.3.652_12.peg.
- 5-formyltetrahydrofolate(2-) + L-glutamate <=> H+ + N-Formyl-L-glutamate + 5,6,7,8-Tetrahydrofolate in the cytosol. 5-Formyltetrahydrofolate:L-glutamate N-formiminotransferase, encoded by A1SI_RS03505 or WP_000004421.1.
- ATP + L-glutamate + 5,6,7,8-Tetrahydrofolate => ADP + H+ + phosphate + Tetrahydrofolyl-[Glu](2) in the cytosol. TetrahydrofolateL-glutamate gamma-ligase (ADP-forming) (EC 6.3.2.17), encoded by 1182662.3.3230_11_19.peg.
- 5-Formiminotetrahydrofolate + L-glutamate <=> N-Formimidoyl-L-glutamate + H+ + 5,6,7,8-Tetrahydrofolate in the cytosol. Glutamate formiminotransferase (EC 2.1.2.5) @ Glutamate formyltransferase, encoded by WP_000004421.1 or A1SI_RS03505.
- Glycine + NAD+ + 5,6,7,8-Tetrahydrofolate => CO2 + 5,10-Methylenetetrahydrofolate + NADH + Ammonium in the cytosol. Glycine Cleavage System (EC 2.1.2.10), encoded by WP_001028626.1 or A1SI_RS08090.
- 5-Methyltetrahydrofolate + NADP+ <=> 2 H+ + 5,10-Methylenetetrahydrofolate + NADPH in the cytosol. methylenetetrahydrofolate reductase NADPH2 (EC 1.5.1.20), encoded by A1SI_RS00165 or WP_000007515.1.
- 5,10-Methylenetetrahydrofolate + NADP+ <=> 5,10-Methenyltetrahydrofolate + NADPH in the cytosol. Methylenetetrahydrofolate Dehydrogenase (NADP) (EC 1.5.1.5), encoded by A1SI_RS18215 and A1SI_RS18215.
- 5-formyltetrahydrofolate(2-) + H+ <=> H2O + 5,10-Methenyltetrahydrofolate in the cytosol. aminomethyltransferase, encoded by WP_001028626.1 or A1SI_RS08090.
- H2O + 5,10-Methenyltetrahydrofolate <=> 10-Formyltetrahydrofolate + H+ in the cytosol. Methenyltetrahydrofolate Cyclohydrolase (EC 3.5.4.9), encoded by A1SI_RS18215 and A1SI_RS18215.
- 10-Formyltetrahydrofolate + ATP + 4 L-glutamate => 10-formyltetrahydrofolate-[Glu](5) + ADP + 3 H2O + H+ + phosphate in the cytosol. Folylpolyglutamate Synthetase (10Fthf) (EC 6.3.2.17), encoded by A1SI_RS09085 and A1SI_RS09085.
- 10-Formyltetrahydrofolate + H2O => Formate + H+ + 5,6,7,8-Tetrahydrofolate in the cytosol. formyltetrahydrofolate deformylase (EC 3.5.1.10), encoded by A1SI_RS14395 or WP_000555849.1.
- N2-Formyl-N1-(5-phospho-D-ribosyl)glycinamide + 2 H+ + 5,6,7,8-Tetrahydrofolate <=> N1-(5-Phospho-D-ribosyl)glycinamide + H2O + 5,10-Methenyltetrahydrofolate in the cytosol. rxn03005, encoded by WP_001028626.1 or A1SI_RS08090.
- 2-Amino-4-hydroxy-6-hydroxymethyl-7,8-dihydropteridine diphosphate + 4-Aminobenzoate => Dihydropteroate + Diphosphate in the cytosol. dihydropteroate synthase (EC 2.5.1.15), encoded by 1182662.3.4247.peg.
- 7,8-dihydroneopterin 3-triphosphate(4-) + 3 H2O => Dihydroneopterin + 2 H+ + 3 phosphate in the cytosol. alkaline phosphatase (Dihydroneopterin) (EC 3.1.3.1), encoded by A1SI_RS18935 or WP_000814404.1.
- Dihydroneopterin => 2-Amino-4-hydroxy-6-hydroxymethyl-7,8-dihydropteridine + glycolaldehyde in the cytosol. dihydroneopterin aldolase (EC 4.1.2.25), encoded by 1182662.3.4138_7.peg.
- 2-Amino-4-hydroxy-6-hydroxymethyl-7,8-dihydropteridine + ATP => 2-Amino-4-hydroxy-6-hydroxymethyl-7,8-dihydropteridine diphosphate + AMP + H+ in the cytosol. 2-amino-4-hydroxy-6-hydroxymethyldihydropteridine diphosphokinase (EC 2.7.6.3), encoded by 1182662.3.758.peg.
- meso-2,6-Diaminoheptanedioate + H2O + NADP+ <=> H+ + L-2-Amino-6-oxopimelate + NADPH + Ammonium in the cytosol. Meso-diaminopimelate D-dehydrogenase (EC 1.4.1.16), encoded by 1182662.3.3886.peg.
- 7,8-dihydroneopterin 3-triphosphate(4-) + H2O => Dihydroneopterin monophosphate + H+ + Diphosphate in the cytosol. Dihydroneopterin triphosphate pyrophosphatase (EC 3.6.1.-), no gene assigned.
- Dihydroneopterin monophosphate + H2O => Dihydroneopterin + phosphate in the cytosol. Dihydroneopterin monophosphate dephosphorylase (EC 3.6.1.-), no gene assigned.
- 5-formyltetrahydrofolate(2-) + ATP => ADP + 5,10-Methenyltetrahydrofolate + phosphate in the cytosol. 5-Formethyltetrahydrofolate Cyclo-Ligase (EC 6.3.3.2), encoded by WP_000192752.1 or A1SI_RS05680.
- GTP + H2O => Formamidopyrimidine nucleoside triphosphate in the cytosol. GTP 7, 8-8, 9-Dihydrolase (EC 3.5.4.16), encoded by A1SI_RS09875 or (WP_001065732.1 or A1SI_RS01540).
- Formamidopyrimidine nucleoside triphosphate + H2O => 2,5-Diaminopyrimidine nucleoside triphosphate + Formate + H+ in the cytosol. Formamidopyrimidine Nucleoside Triphosphate 7, 8-8, 9-Dihydrolase (EC 3.5.4.16), encoded by A1SI_RS09875 or (WP_001065732.1 or A1SI_RS01540).
- 2,5-Diaminopyrimidine nucleoside triphosphate => 2,5-Diamino-6-(5-triphosphoryl-3,4-trihydroxy-2-oxopentyl)- amino-4-oxopyrimidine in the cytosol. GTP 7, 8-8, 9-Dihydrolase (EC 3.5.4.16), encoded by A1SI_RS09875 or (WP_001065732.1 or A1SI_RS01540).
- 7,8-dihydroneopterin 3-triphosphate(4-) + H2O => 2,5-Diamino-6-(5-triphosphoryl-3,4-trihydroxy-2-oxopentyl)- amino-4-oxopyrimidine in the cytosol. 2-Amino-4-Hydroxy-6- (Erythro-1, 2, 3-Trihydroxypropyl) Dihydropteridine Triphosphate 7, 8-8, 9-Dihydrolase (EC 3.5.4.16), encoded by A1SI_RS09875 or (WP_001065732.1 or A1SI_RS01540).